Organism: Rattus norvegicus
Category: Metabolic

Description:
A triglyceride (TG, triacylglycerol, TAG, or triacylglyceride) is an ester derived from glycerol and three fatty acids. Triglycerides are the main constituents of body fat in humans and other animals, as well as vegetable fat. They are also present in the blood to enable the bidirectional transference of adipose fat and blood glucose from the liver, and are a major component of human skin oils (Wikipedia). De novo biosynthesis of triglycerides is also known as the phosphatidic acid pathway, and it is mainly associated with the liver and adipose tissue. All membrane-localized enzymes are coloured dark green in the image. First, dihydroxyacetone phosphate (or glycerone phosphate) from glycolysis is used by the cytosolic enzyme glycerol-3-phosphate dehydrogenase [NAD(+)] to synthesize sn-glycerol 3-phosphate. Second, the mitochondrial outer membrane enzyme glycerol-3-phosphate acyltransferase esterifies an acyl-group to the sn-1 position of sn-glycerol 3-phosphate to form 1-acyl-sn-glycerol 3-phosphate (lysophosphatidic acid or LPA). The next three steps are localized to the endoplasmic reticulum membrane. The enzyme 1-acyl-sn-glycerol-3-phosphate acyltransferase converts LPA into phosphatidic acid (1,2-diacyl-sn-glycerol 3-phosphate) by esterifying an acyl-group to the sn-2 position of the glycerol backbone. Next, magnesium-dependent phosphatidate phosphatase catalyzes the conversion of phosphatidic acid into diacylglycerol. Last, the enzyme diacylglycerol O-acyltransferase synthesizes triacylglycerol from diacylglycerol and a fatty acyl-CoA.

Reactions:
1. NADH + Dihydroxyacetone phosphate + Hydrogen Ion => NAD + Glycerol 3-phosphate; enzyme: Glycerol-3-phosphate dehydrogenase [NAD(+)], cytoplasmic (Gpd1l)
2. Isoheneicosanoyl-CoA + Glycerol 3-phosphate => Coenzyme A + LPA(i-21:0/0:0); enzyme: Glycerol-3-phosphate acyltransferase 2, mitochondrial (Gpat2)
3. Transport: LPA(i-21:0/0:0) [Mitochondrial Outer Membrane] => LPA(i-21:0/0:0) [Endoplasmic Reticulum Membrane]
4. Isoheneicosanoyl-CoA + LPA(i-21:0/0:0) => Coenzyme A + PA(i-21:0/i-21:0); enzyme: 1-acylglycerol-3-phosphate O-acyltransferase 1
5. Water + PA(i-21:0/i-21:0) => DG(i-21:0/i-21:0/0:0) + Phosphate; enzyme: Lipin 2
6. Anteisotridecanoyl-CoA + DG(i-21:0/i-21:0/0:0) => Coenzyme A + TG(i-21:0/i-21:0/a-13:0); enzyme: Diacylglycerol O-acyltransferase (Dgat1)

Linked pathways:
Glycolysis via Dihydroxyacetone phosphate

Proteins:
Glycerol-3-phosphate dehydrogenase [NAD(+)] (Gpd1l, D3ZAP9); Glycerol-3-phosphate acyltransferase 2, mitochondrial (Gpat2, D3ZI76); 1-acylglycerol-3-phosphate O-acyltransferase 1; Lipin 2; Diacylglycerol O-acyltransferase 1 (Dgat1, Q9ERM3)

Metabolites:
Anteisotridecanoyl-CoA; Coenzyme A; DG(i-21:0/i-21:0/0:0); Dihydroxyacetone phosphate; Glycerol 3-phosphate; Hydrogen Ion; Isoheneicosanoyl-CoA; LPA(i-21:0/0:0); NAD; NADH; PA(i-21:0/i-21:0); Phosphate; TG(i-21:0/i-21:0/a-13:0); Water

Pathway: De Novo Triacylglycerol Biosynthesis TG(i-21:0/i-21:0/a-13:0) (SMP0107764, PW108805)